Cardiolipin Biosynthesis CL(15:0/15:0/22:0/22:1(13Z)) (SMP0097767, PW098790)

Organism: Drosophila melanogaster
Category: Metabolite Pathway / Metabolic

Summary:
Cardiolipin (CL) is an important component of the inner mitochondrial membrane where it constitutes about 20% of the total lipid composition. It is essential for the optimal function of numerous enzymes that are involved in mitochondrial energy metabolism (Wikipedia). Cardiolipin biosynthesis occurs mainly in the mitochondria, but there also exists an alternative synthesis route for CDP-diacylglycerol that takes place in the endoplasmic reticulum. This second route may supplement this pathway. All membrane-localized enzymes are coloured dark green in the image. First, dihydroxyacetone phosphate (or glycerone phosphate) from glycolysis is used by the cytosolic enzyme glycerol-3-phosphate dehydrogenase [NAD(+)] to synthesize sn-glycerol 3-phosphate. Second, the mitochondrial outer membrane enzyme glycerol-3-phosphate acyltransferase esterifies an acyl-group to the sn-1 position of sn-glycerol 3-phosphate to form 1-acyl-sn-glycerol 3-phosphate (lysophosphatidic acid or LPA). Third, the enzyme 1-acyl-sn-glycerol-3-phosphate acyltransferase converts LPA into phosphatidic acid (PA or 1,2-diacyl-sn-glycerol 3-phosphate) by esterifying an acyl-group to the sn-2 position of the glycerol backbone. PA is then transferred to the inner mitochondrial membrane to continue cardiolipin synthesis. Fourth, magnesium-dependent phosphatidate cytidylyltransferase catalyzes the conversion of PA into CDP-diacylglycerol. Fifth, CDP-diacylglycerol--glycerol-3-phosphate 3-phosphatidyltransferase synthesizes phosphatidylglycerophosphate (PGP). Sixth, phosphatidylglycerophosphatase and protein-tyrosine phosphatase dephosphorylates PGP to form phosphatidylglycerol (PG). Last, cardiolipin synthase catalyzes the synthesis of cardiolipin by transferring a phosphatidyl group from a second CDP-diacylglycerol to PG. It requires a divalent metal cation cofactor.

Reactions:
1. NADH + Dihydroxyacetone phosphate + Hydrogen Ion => NAD + Glycerol 3-phosphate; enzyme: Glycerol-3-phosphate dehydrogenase [NAD(+)], cytoplasmic (Gpdh)
2. Pentadecanoyl-CoA + Glycerol 3-phosphate => Coenzyme A + LPA(15:0/0:0); enzyme: BcDNA.GH07066 (mino)
3. Pentadecanoyl-CoA + LPA(15:0/0:0) => Coenzyme A + PA(15:0/15:0); enzyme: 1-acyl-sn-glycerol-3-phosphate acyltransferase (Agpat1)
4. Transport: PA(15:0/15:0) [Mitochondrial Outer Membrane] => PA(15:0/15:0) [Mitochondrial Inner Membrane]
5. Cytidine triphosphate + PA(15:0/15:0) => CDP-DG(15:0/15:0) + Pyrophosphate; enzyme: Phosphatidate cytidylyltransferase (CdsA-RA); EC 2.7.7.41
6. CDP-DG(15:0/15:0) + Glycerol 3-phosphate => Cytidine monophosphate + PGP(15:0/15:0); enzyme: CDP-diacylglycerol--glycerol-3-phosphate 3-phosphatidyltransferase (PL D); EC 2.7.8.5
7. Water + PGP(15:0/15:0) => PG(15:0/15:0) + Phosphate; enzyme: Phosphatidylglycerophosphatase and protein-tyrosine phosphatase 1 (PTPMT1)
8. PG(15:0/15:0) + CDP-DG(22:0/22:1(13Z)) => CL(15:0/15:0/22:0/22:1(13Z)) + Cytidine monophosphate; enzyme: Probable cardiolipin synthase (CMP-forming) (CLS)

Linked pathways:
Glycolysis via Dihydroxyacetone phosphate

Proteins:
Phosphatidate cytidylyltransferase (CdsA-RA, B6IDT4); BcDNA.GH07066 (mino, Q9Y137); 1-acyl-sn-glycerol-3-phosphate acyltransferase (Agpat1, Q9VYJ4); Glycerol-3-phosphate dehydrogenase [NAD(+)], cytoplasmic (Gpdh, Q9VML0); CDP-diacylglycerol--glycerol-3-phosphate 3-phosphatidyltransferase (PL D, Q9VE36); Phosphatidylglycerophosphatase and protein-tyrosine phosphatase 1 (PTPMT1, Q9VCI6); Probable cardiolipin synthase (CMP-forming) (CLS, Q9VBN4)

Metabolites:
CDP-DG(15:0/15:0); CDP-DG(22:0/22:1(13Z)); CL(15:0/15:0/22:0/22:1(13Z)); Coenzyme A; Cytidine monophosphate; Cytidine triphosphate; Dihydroxyacetone phosphate; Glycerol 3-phosphate; Hydrogen Ion; LPA(15:0/0:0); NAD; NADH; PA(15:0/15:0); PG(15:0/15:0); PGP(15:0/15:0); Pentadecanoyl-CoA; Phosphate; Pyrophosphate; Water

References:
PMID 21676256, PMID 22409430, PMID 21985965, PMID 10731132, PMID 12537568, PMID 12537572